Ascorbate and aldarate metabolism in an organism or community that the file does not name
Subsystem of BF_SR_Cellulose (itsamit/BovineGut), a genome-scale metabolic model of an organism or community that the file does not name. It holds 9 reactions and 12 genes.
The model file names no subsystems; reactions are grouped by the subsystem or pathway that their identifiers have in BiGG, VMH, KEGG or MetaCyc, so a group may be only a fragment of its pathway.

- D-Mucic acid => 5-Dehydro-4-deoxy-D-glucarate + H2O in the c0sr. galactarate hydro lyase 5 dehydro 4 deoxy D glucarate forming (EC 4.2.1.42), encoded by fig|6666666.1104745.peg.1727.
- GDP-L-galactose + Phosphate + H+ <=> L-Galactose 1-phosphate + GDP in the c0sr. rxn07493 (EC 2.7.7.-, 2.7.7.69), encoded by fig|6666666.1104745.peg.602.
- L-Galactono-1,4-lactone + O2 <=> L-Ascorbate + H2O2 + H+ in the c0sr. L-Galactono-1,4-lactone:oxygen 3-oxidoreductase (EC 1.3.3.12), encoded by fig|6666666.1104745.peg.2277.
- D-Mucic acid => 5-Dehydro-4-deoxy-D-glucarate + H2O in the c0bf. galactarate hydro lyase 5 dehydro 4 deoxy D glucarate forming (EC 4.2.1.42), encoded by fig|6666666.1032887.peg.2783 or fig|6666666.1032887.peg.3559 or fig|6666666.1032887.peg.2040.
- H+ + 5-Dehydro-4-deoxy-D-glucarate => H2O + CO2 + 2,5-Dioxopentanoate in the c0bf. 5-Dehydro-4-deoxy-D-glucarate hydro-lyase (decarboxylating) (EC 4.2.1.41), encoded by fig|6666666.1032887.peg.2790.
- GDP-L-gulose <=> GDP-L-galactose in the c0bf. rxn07488 (EC 5.1.3.-), encoded by fig|6666666.1032887.peg.2914.
- Phosphate + H+ + GDP-L-galactose <=> L-Galactose 1-phosphate + GDP in the c0bf. rxn07493 (EC 2.7.7.-, 2.7.7.69), encoded by fig|6666666.1032887.peg.2868.
- 2-Dehydro-3-deoxy-L-pentonate => H2O + 2,5-Dioxopentanoate in the c0bf. 2-Dehydro-3-deoxy-L-arabinonate hydro-lyase (EC 4.2.1.141, 4.2.1.43), encoded by fig|6666666.1032887.peg.2072.
- L-Galactono-1,4-lactone + O2 <=> L-Ascorbate + H2O2 + H+ in the c0bf. L-Galactono-1,4-lactone:oxygen 3-oxidoreductase (EC 1.3.3.12), encoded by fig|6666666.1032887.peg.2015 or fig|6666666.1032887.peg.2014.

Genes: fig|6666666.1104745.peg.1727, fig|6666666.1104745.peg.602, fig|6666666.1104745.peg.2277, fig|6666666.1032887.peg.2783, fig|6666666.1032887.peg.3559, fig|6666666.1032887.peg.2040, fig|6666666.1032887.peg.2914, fig|6666666.1032887.peg.2790, fig|6666666.1032887.peg.2868, fig|6666666.1032887.peg.2072, fig|6666666.1032887.peg.2015, fig|6666666.1032887.peg.2014